A KEGG organism pathway
Organism: Catenulispora acidiphila (Prokaryotes > Bacteria > Actinomycetota > Catenulispora) (part 2 of 2)
The steps and any description are KEGG's general ones. This genome's genes are matched to them by orthology.

[Further reactions]
  D-Fructose 6-phosphate <=> D-Erythrose 4-phosphate. D-Fructose 6-phosphate + Orthophosphate <=> Acetyl phosphate + D-Erythrose 4-phosphate + H2O (R00761, EC 4.1.2.22). Catalysed by xylulose-5-phosphate/fructose-6-phosphate phosphoketolase: Caci_6198.
  D-Fructose 6-phosphate <=> D-Fructose 1,6-bisphosphate. Diphosphate + D-Fructose 6-phosphate <=> Orthophosphate + D-Fructose 1,6-bisphosphate (R00764, EC 2.7.1.90). Catalysed by ATP-dependent phosphofructokinase / diphosphate-dependent phosphofructokinase: Caci_6053.
  D-Ribose 5-phosphate <=> 5-Phospho-alpha-D-ribose 1-diphosphate. ATP + D-Ribose 5-phosphate <=> AMP + 5-Phospho-alpha-D-ribose 1-diphosphate (R01049, EC 2.7.6.1). Catalysed by ribose-phosphate pyrophosphokinase: Caci_0169, Caci_1729.
  L-Lysine <=> N6-Hydroxy-L-lysine. L-Lysine + Oxygen + NADPH + H+ <=> N6-Hydroxy-L-lysine + NADP+ + H2O (R00448, EC 1.14.13.59). Catalysed by lysine N6-hydroxylase: Caci_6320.
  Hydrogen sulfide + O-Acetyl-L-serine <=> Acetate + L-Cysteine. O-Acetyl-L-serine + Hydrogen sulfide <=> L-Cysteine + Acetate (R00897, EC 2.5.1.47). Catalysed by cysteine synthase: Caci_8729.
  L-Serine <=> 5,10-Methylenetetrahydromethanopterin. L-Serine + 5,6,7,8-Tetrahydromethanopterin <=> 5,10-Methylenetetrahydromethanopterin + Glycine + H2O (R09099, EC 2.1.2.1). Catalysed by glycine hydroxymethyltransferase: Caci_1644.
  2-Phospho-D-glycerate <=> 3-Phospho-D-glycerate (R01518, EC 5.4.2.11). Catalysed by 2,3-bisphosphoglycerate-dependent phosphoglycerate mutase: Caci_8222.
  alpha-D-Glucose 6-phosphate <=> beta-D-Fructose 6-phosphate (R02740, EC 5.3.1.9). Catalysed by glucose-6-phosphate isomerase: Caci_7561.
  Homogentisate <=> 4-Maleylacetoacetate. Homogentisate + Oxygen <=> 4-Maleylacetoacetate (R02519, EC 1.13.11.5). Catalysed by homogentisate 1,2-dioxygenase: Caci_1684.
  Benzene-1,2,4-triol <=> 2-Maleylacetate. Benzene-1,2,4-triol + Oxygen <=> 2-Maleylacetate (R03891, EC 1.13.11.37). Catalysed by hydroxyquinol 1,2-dioxygenase: Caci_4340.
  Benzene-1,2,4-triol <=> 3-Hydroxy-cis,cis-muconate. Benzene-1,2,4-triol + Oxygen <=> 3-Hydroxy-cis,cis-muconate (R04061, EC 1.13.11.37). Catalysed by hydroxyquinol 1,2-dioxygenase: Caci_4340.
  Maleylpyruvate <=> 3-Fumarylpyruvate (R03868, EC 5.2.1.4). Catalysed by maleylpyruvate isomerase: Caci_5617.
  3-Fumarylpyruvate <=> Fumarate + Pyruvate. 3-Fumarylpyruvate + H2O <=> Fumarate + Pyruvate (R01085, EC 3.7.1.5). Catalysed by acylpyruvate hydrolase: Caci_6464.
  4-Hydroxybenzoate <=> Phenol. 4-Hydroxybenzoate <=> Phenol + CO2 (R01238, EC 4.1.1.61). Catalysed by flavin prenyltransferase: Caci_3656, Caci_8071.
  3,4-Dihydroxybenzoate <=> 3-Carboxy-cis,cis-muconate. 3,4-Dihydroxybenzoate + Oxygen <=> 3-Carboxy-cis,cis-muconate (R01631, EC 1.13.11.3). Catalysed by protocatechuate 3,4-dioxygenase, alpha subunit: Caci_4889; protocatechuate 3,4-dioxygenase, beta subunit: Caci_4890.
  Formate <=> CO2. Formate + NAD+ <=> H+ + CO2 + NADH (R00519, EC 1.17.1.9). Catalysed by formate dehydrogenase subunit gamma: Caci_0423, Caci_7398.
  4-Hydroxybenzoate <=> 3,4-Dihydroxybenzoate. 4-Hydroxybenzoate + Oxygen + NADPH + H+ <=> 3,4-Dihydroxybenzoate + NADP+ + H2O (R01298, EC 1.14.13.2). Catalysed by p-hydroxybenzoate 3-monooxygenase: Caci_4886.
  Benzoyl-CoA <=> 2,3-Epoxy-2,3-dihydrobenzoyl-CoA. Benzoyl-CoA + NADPH + H+ + Oxygen <=> 2,3-Epoxy-2,3-dihydrobenzoyl-CoA + NADP+ + H2O (R09555, EC 1.14.13.208). Catalysed by benzoyl-CoA 2,3-epoxidase subunit B: Caci_2007.
  S-(Hydroxymethyl)glutathione <=> S-Formylglutathione. S-(Hydroxymethyl)glutathione + NAD+ <=> S-Formylglutathione + NADH + H+ (R06983, EC 1.1.1.284). Catalysed by S-(hydroxymethyl)glutathione dehydrogenase / alcohol dehydrogenase: Caci_5895.
  S-Formylglutathione <=> Formate. S-Formylglutathione + H2O <=> Formate + Glutathione (R00527, EC 3.1.2.12). Catalysed by S-formylglutathione hydrolase: Caci_3396.
  D-Gluconic acid <=> 6-Phospho-D-gluconate. ATP + D-Gluconic acid <=> ADP + 6-Phospho-D-gluconate (R01737, EC 2.7.1.12). Catalysed by gluconokinase: Caci_6828.
  2-Dehydro-3-deoxy-D-gluconate <=> (4S)-4,6-Dihydroxy-2,5-dioxohexanoate. 2-Dehydro-3-deoxy-D-gluconate + NAD+ <=> (4S)-4,6-Dihydroxy-2,5-dioxohexanoate + NADH + H+ (R01542, EC 1.1.1.127). Catalysed by 2-dehydro-3-deoxy-D-gluconate 5-dehydrogenase: Caci_4949.
  L-2,4-Diaminobutanoate <=> 1,3-Diaminopropane. L-2,4-Diaminobutanoate <=> 1,3-Diaminopropane + CO2 (R07650, EC 4.1.1.86). Catalysed by L-2,4-diaminobutyrate decarboxylase: Caci_1807.
  3-Hydroxypimeloyl-CoA <=> 3-Oxopimeloyl-CoA. 3-Hydroxypimeloyl-CoA + NAD+ <=> 3-Oxopimeloyl-CoA + NADH + H+ (R05305, EC 1.1.1.35). Catalysed by 3-hydroxyacyl-CoA dehydrogenase / enoyl-CoA hydratase / 3-hydroxybutyryl-CoA epimerase: Caci_5261.
  3-Oxopimeloyl-CoA <=> Glutaryl-CoA. 3-Oxopimeloyl-CoA + CoA <=> Glutaryl-CoA + Acetyl-CoA (R05586, EC 2.3.1.16). Catalysed by acetyl-CoA acyltransferase: Caci_1370, Caci_1568, Caci_2149, Caci_6777.
  Xanthine <=> Urate. Xanthine + NAD+ + H2O <=> Urate + NADH + H+ (R02103, EC 1.17.1.4). Catalysed by xanthine dehydrogenase YagR molybdenum-binding subunit: Caci_2736; xanthine dehydrogenase YagS FAD-binding subunit: Caci_2735; xanthine dehydrogenase YagT iron-sulfur-binding subunit: Caci_2734.
  Urate <=> 5-Hydroxyisourate. Urate + Oxygen + H2O <=> 5-Hydroxyisourate + Hydrogen peroxide (R02106, EC 1.7.3.3). Catalysed by urate oxidase: Caci_4737.
  5-Hydroxyisourate <=> 5-Hydroxy-2-oxo-4-ureido-2,5-dihydro-1H-imidazole-5-carboxylate. 5-Hydroxyisourate + H2O <=> 5-Hydroxy-2-oxo-4-ureido-2,5-dihydro-1H-imidazole-5-carboxylate (R06601, EC 3.5.2.17). Catalysed by 5-hydroxyisourate hydrolase: Caci_4246, Caci_4738.
  5-Hydroxy-2-oxo-4-ureido-2,5-dihydro-1H-imidazole-5-carboxylate <=> (S)-Allantoin. 5-Hydroxy-2-oxo-4-ureido-2,5-dihydro-1H-imidazole-5-carboxylate <=> (S)-Allantoin + CO2 (R06604, EC 4.1.1.97). Catalysed by 2-oxo-4-hydroxy-4-carboxy-5-ureidoimidazoline decarboxylase: Caci_4739.
  (S)-Allantoin <=> Allantoate. (S)-Allantoin + H2O <=> Allantoate (R02425, EC 3.5.2.5). Catalysed by allantoinase: Caci_4726.
  Allantoate <=> (S)-Ureidoglycolate + Urea. Allantoate + H2O <=> (S)-Ureidoglycolate + Urea (R02422, EC 3.5.3.4). Catalysed by allantoicase: Caci_4725.
  Urea <=> HCO3- + Ammonia. Urea + 2 H2O <=> HCO3- + 2 Ammonia (R13420, EC 3.5.1.5). Catalysed by urease subunit alpha: Caci_6441; urease subunit beta: Caci_6440; urease subunit gamma: Caci_6439.
  Ammonia <=> L-Glutamine. ATP + L-Glutamate + Ammonia <=> ADP + Orthophosphate + L-Glutamine (R00253, EC 6.3.1.2). Catalysed by glutamine synthetase: Caci_0557, Caci_1700, Caci_1797, Caci_7410.
  Urate <=> 5-Hydroxyisourate. Urate + NADH + H+ + Oxygen <=> 5-Hydroxyisourate + NAD+ + H2O (R09514, EC 1.14.13.113). Catalysed by FAD-dependent urate hydroxylase: Caci_6402.
  1,3,7-Trimethyluric acid <=> 3,6,8-Trimethylallantoin. 1,3,7-Trimethyluric acid + Oxygen + 2 H2O <=> 3,6,8-Trimethylallantoin + CO2 + Hydrogen peroxide (R07981, EC 1.7.3.3). Catalysed by urate oxidase: Caci_4737.
  Acrylic acid <=> Propenoyl-CoA. Acetyl-CoA + Acrylic acid <=> Acetate + Propenoyl-CoA (R05509, EC 2.8.3.12). Catalysed by glutaconate CoA-transferase, subunit A: Caci_2126; glutaconate CoA-transferase, subunit B: Caci_2127.
  Acrylic acid <=> Acrylamide. Acrylic acid + Ammonia <=> Acrylamide + H2O (R05551, EC 3.5.1.4). Catalysed by amidase: Caci_1505.
  O-Succinyl-L-homoserine + Hydrogen sulfide <=> L-Homocysteine + Succinate (R01288, EC 2.5.1.48). Catalysed by cystathionine gamma-synthase: Caci_0658.
  3-Oxoadipate <=> 3-Oxoadipyl-CoA. Succinyl-CoA + 3-Oxoadipate <=> Succinate + 3-Oxoadipyl-CoA (R02990, EC 2.8.3.6). Catalysed by 3-oxoadipate CoA-transferase, alpha subunit: Caci_4338; 3-oxoadipate CoA-transferase, beta subunit: Caci_4339.
  Anthranilate <=> Anthraniloyl-CoA. ATP + Anthranilate + CoA <=> AMP + Diphosphate + Anthraniloyl-CoA (R00982, EC 6.2.1.32). Catalysed by 2-aminobenzoate-CoA ligase: Caci_5524.
  Anthraniloyl-CoA <=> 2-Amino-5-oxocyclohex-1-enecarbonyl-CoA. Anthraniloyl-CoA + Oxygen + 2 NADH + 2 H+ <=> 2-Amino-5-oxocyclohex-1-enecarbonyl-CoA + H2O + 2 NAD+ (R03998, EC 1.14.13.40). Catalysed by anthraniloyl-CoA monooxygenase: Caci_5522.
  Anthraniloyl-CoA <=> 2-Amino-5-oxocyclohex-1-enecarbonyl-CoA. Anthraniloyl-CoA + Oxygen + 2 NADPH + 2 H+ <=> 2-Amino-5-oxocyclohex-1-enecarbonyl-CoA + H2O + 2 NADP+ (R03999, EC 1.14.13.40). Catalysed by anthraniloyl-CoA monooxygenase: Caci_5522.
  Thiosulfate <=> Sulfite. Thiosulfate + Cyanide ion <=> Sulfite + Thiocyanate (R01931, EC 2.8.1.1). Catalysed by thiosulfate/3-mercaptopyruvate sulfurtransferase: Caci_1776, Caci_8246.
  Carbamoyl phosphate <=> Ammonia + CO2. ATP + Ammonia + HCO3- <=> ADP + Carbamoyl phosphate + H2O (R00150, EC 2.7.2.2). Catalysed by carbamate kinase: Caci_1878.
  D-Glucose 1-phosphate <=> UDP-glucose. UTP + D-Glucose 1-phosphate <=> Diphosphate + UDP-glucose (R00289, EC 2.7.7.9). Catalysed by UTP--glucose-1-phosphate uridylyltransferase: Caci_0112, Caci_2547, Caci_2629.
  UDP-glucose <=> UDP-glucuronate. UDP-glucose + H2O + 2 NAD+ <=> UDP-glucuronate + 2 NADH + 2 H+ (R00286, EC 1.1.1.22). Catalysed by UDPglucose 6-dehydrogenase: Caci_7670.
  O-Phospho-L-serine <=> L-Serine. O-Phospho-L-serine + H2O <=> L-Serine + Orthophosphate (R00582, EC 3.1.3.3). Catalysed by phosphoserine phosphatase: Caci_2310.
  Ethanol <=> Acetaldehyde. Ethanol + NADP+ <=> Acetaldehyde + NADPH + H+ (R00746, EC 1.1.1.2). Catalysed by alcohol dehydrogenase (NADP+): Caci_8883.
  Ethanol <=> Acetaldehyde. Ethanol + NAD+ <=> Acetaldehyde + NADH + H+ (R00754, EC 1.1.1.1). Catalysed by S-(hydroxymethyl)glutathione dehydrogenase / alcohol dehydrogenase: Caci_5895; alcohol dehydrogenase, propanol-preferring: Caci_1323.
  D-Fructose 1-phosphate <=> Glycerone phosphate. D-Fructose 1-phosphate <=> Glycerone phosphate + D-Glyceraldehyde (R02568, EC 4.1.2.13). Catalysed by fructose-bisphosphate aldolase, class II: Caci_5906, Caci_8387.
  alpha-D-Glucose <=> beta-D-Glucose (R01602, EC 5.1.3.3). Catalysed by aldose 1-epimerase: Caci_1836, Caci_4369, Caci_8681.
  beta-D-Glucose <=> beta-D-Glucose 6-phosphate. ATP + beta-D-Glucose <=> ADP + beta-D-Glucose 6-phosphate (R01600, EC 2.7.1.2). Catalysed by glucokinase: Caci_0661, Caci_2260, Caci_2663, Caci_5908, Caci_6063.
  alpha-D-Glucose <=> alpha-D-Glucose 6-phosphate. ATP + alpha-D-Glucose <=> ADP + alpha-D-Glucose 6-phosphate (R01786, EC 2.7.1.2). Catalysed by glucokinase: Caci_0661, Caci_2260, Caci_2663, Caci_5908, Caci_6063.
  Butanoyl-CoA <=> Crotonoyl-CoA. Butanoyl-CoA + NADP+ <=> Crotonoyl-CoA + NADPH + H+ (R09738, EC 1.3.1.86). Catalysed by crotonyl-CoA reductase: Caci_1252.
  myo-Inositol <=> 2,4,6/3,5-Pentahydroxycyclohexanone. myo-Inositol + NAD+ <=> 2,4,6/3,5-Pentahydroxycyclohexanone + NADH + H+ (R01183, EC 1.1.1.18). Catalysed by myo-inositol 2-dehydrogenase / D-chiro-inositol 1-dehydrogenase: Caci_4486.
  2,4,6/3,5-Pentahydroxycyclohexanone <=> 3D-3,5/4-Trihydroxycyclohexane-1,2-dione. 2,4,6/3,5-Pentahydroxycyclohexanone <=> 3D-3,5/4-Trihydroxycyclohexane-1,2-dione + H2O (R02782, EC 4.2.1.44). Catalysed by inosose dehydratase: Caci_1717, Caci_4487.
  3D-3,5/4-Trihydroxycyclohexane-1,2-dione <=> 5-Deoxy-D-glucuronate. 3D-3,5/4-Trihydroxycyclohexane-1,2-dione + H2O <=> 5-Deoxy-D-glucuronate (R08603, EC 3.7.1.22). Catalysed by 3D-(3,5/4)-trihydroxycyclohexane-1,2-dione acylhydrolase (decyclizing): Caci_4491.
  5-Deoxy-D-glucuronate <=> 2-Deoxy-5-keto-D-gluconic acid (R08503, EC 5.3.1.30). Catalysed by 5-deoxy-glucuronate isomerase: Caci_1724.
  2-Deoxy-5-keto-D-gluconic acid <=> 2-Deoxy-5-keto-D-gluconic acid 6-phosphate. 2-Deoxy-5-keto-D-gluconic acid + ATP <=> 2-Deoxy-5-keto-D-gluconic acid 6-phosphate + ADP (R05661, EC 2.7.1.92). Catalysed by 5-dehydro-2-deoxygluconokinase: Caci_4488.
  Cholesterol <=> Cholest-4-en-3-one. Cholesterol + Oxygen <=> Cholest-4-en-3-one + Hydrogen peroxide (R01459, EC 1.1.3.6). Catalysed by cholesterol oxidase: Caci_2199.
  Cholest-4-en-3-one <=> Delta4-Dafachronic acid. Cholest-4-en-3-one + 6 Reduced ferredoxin + 6 H+ + 3 Oxygen <=> Delta4-Dafachronic acid + 6 Oxidized ferredoxin + 4 H2O (R11357, EC 1.14.15.29). Catalysed by cholest-4-en-3-one 26-monooxygenase: Caci_0773.
  Delta4-Dafachronic acid <=> (25S)-3-Oxocholest-4-en-26-oyl-CoA. ATP + Delta4-Dafachronic acid + CoA <=> AMP + Diphosphate + (25S)-3-Oxocholest-4-en-26-oyl-CoA (R10770, EC 6.2.1.42). Catalysed by 3-oxocholest-4-en-26-oate---CoA ligase: Caci_2174.
  (25R)-3-Oxocholest-4-en-26-oate <=> (25R)-3-Oxocholest-4-en-26-oyl-CoA. (25R)-3-Oxocholest-4-en-26-oate + ATP + CoA <=> (25R)-3-Oxocholest-4-en-26-oyl-CoA + AMP + Diphosphate (R13461, EC 6.2.1.42). Catalysed by 3-oxocholest-4-en-26-oate---CoA ligase: Caci_2174.
  Pyridoxamine <=> Pyridoxal. Pyridoxamine + H2O + Oxygen <=> Pyridoxal + Ammonia + Hydrogen peroxide (R01710, EC 1.4.3.5). Catalysed by pyridoxamine 5'-phosphate oxidase: Caci_8786.
  Pyridoxine <=> Pyridoxal. Pyridoxine + Oxygen <=> Pyridoxal + Hydrogen peroxide (R01711, EC 1.4.3.5). Catalysed by pyridoxamine 5'-phosphate oxidase: Caci_8786.
  L-Homoserine <=> O-Phospho-L-homoserine. ATP + L-Homoserine <=> ADP + O-Phospho-L-homoserine (R01771, EC 2.7.1.39). Catalysed by homoserine kinase: Caci_1201.
  O-Phospho-L-homoserine <=> L-Threonine. O-Phospho-L-homoserine + H2O <=> L-Threonine + Orthophosphate (R01466, EC 4.2.3.1). Catalysed by threonine synthase: Caci_6417.
  L-Threonine <=> Glycine. L-Threonine <=> Glycine + Acetaldehyde (R00751, EC 4.1.2.48). Catalysed by threonine aldolase: Caci_6047.
  L-Homoserine <=> L-Aspartate 4-semialdehyde. L-Homoserine + NAD+ <=> L-Aspartate 4-semialdehyde + NADH + H+ (R01773, EC 1.1.1.3). Catalysed by homoserine dehydrogenase: Caci_1199.
  L-Homoserine <=> L-Aspartate 4-semialdehyde. L-Homoserine + NADP+ <=> L-Aspartate 4-semialdehyde + NADPH + H+ (R01775, EC 1.1.1.3). Catalysed by homoserine dehydrogenase: Caci_1199.
  L-Homoserine <=> O-Succinyl-L-homoserine. Succinyl-CoA + L-Homoserine <=> CoA + O-Succinyl-L-homoserine (R01777, EC 2.3.1.46). Catalysed by homoserine O-acetyltransferase/O-succinyltransferase: Caci_3432, Caci_6242.
  Androstenedione <=> Androsta-1,4-diene-3,17-dione. Androstenedione + Acceptor <=> Androsta-1,4-diene-3,17-dione + Reduced acceptor (R09884, EC 1.3.99.4). Catalysed by 3-oxosteroid 1-dehydrogenase: Caci_5094.
  3-[(3aS,4S,7aS)-7a-Methyl-1,5-dioxo-octahydro-1H-inden-4-yl]propanoate <=> 3-[(3aS,4S,7aS)-7a-Methyl-1,5-dioxo-octahydro-1H-inden-4-yl]propanoyl-CoA. ATP + 3-[(3aS,4S,7aS)-7a-Methyl-1,5-dioxo-octahydro-1H-inden-4-yl]propanoate + CoA <=> AMP + Diphosphate + 3-[(3aS,4S,7aS)-7a-Methyl-1,5-dioxo-octahydro-1H-inden-4-yl]propanoyl-CoA (R10769, EC 6.2.1.41). Catalysed by HIP---CoA ligase: Caci_8762.
  3-[(3aS,4S,7aS)-7a-Methyl-1,5-dioxo-octahydro-1H-inden-4-yl]propanoyl-CoA <=> 3-[(3aS,4S,5R,7aS)-5-Hydroxy-7a-methyl-1-oxooctahydro-1H-inden-4-yl]propanoyl-CoA (R13475, EC 1.1.-.-). Catalysed by hydroxylacyl dehydrogenase: Caci_1368.
  L-Rhamnose <=> L-Rhamnulose (R02437, EC 5.3.1.14). Catalysed by L-rhamnose isomerase / sugar isomerase: Caci_6712.
  L-Rhamnulose <=> L-Rhamnulose 1-phosphate. ATP + L-Rhamnulose <=> ADP + L-Rhamnulose 1-phosphate (R03014, EC 2.7.1.5). Catalysed by rhamnulokinase: Caci_6710.
  N-Succinyl-LL-2,6-diaminoheptanedioate <=> LL-2,6-Diaminoheptanedioate. N-Succinyl-LL-2,6-diaminoheptanedioate + H2O <=> Succinate + LL-2,6-Diaminoheptanedioate (R02734, EC 3.5.1.18). Catalysed by succinyl-diaminopimelate desuccinylase: Caci_7949.
  LL-2,6-Diaminoheptanedioate <=> meso-2,6-Diaminoheptanedioate (R02735, EC 5.1.1.7). Catalysed by diaminopimelate epimerase: Caci_1623.
  meso-2,6-Diaminoheptanedioate <=> L-Lysine. meso-2,6-Diaminoheptanedioate <=> L-Lysine + CO2 (R00451, EC 4.1.1.20). Catalysed by diaminopimelate decarboxylase: Caci_6758.
  2-Carboxy-2,5-dihydro-5-oxofuran-2-acetate <=> 3-Carboxy-cis,cis-muconate (R03307, EC 5.5.1.2). Catalysed by 3-carboxy-cis,cis-muconate cycloisomerase: Caci_4888.
  2-Carboxy-2,5-dihydro-5-oxofuran-2-acetate <=> 2-Oxo-2,3-dihydrofuran-5-acetate. 2-Carboxy-2,5-dihydro-5-oxofuran-2-acetate <=> 2-Oxo-2,3-dihydrofuran-5-acetate + CO2 (R03470, EC 4.1.1.44). Catalysed by 4-carboxymuconolactone decarboxylase: Caci_2396, Caci_7471; 3-oxoadipate enol-lactonase / 4-carboxymuconolactone decarboxylase: Caci_4887.
  3-Hydroxy-3-(4-methylpent-3-en-1-yl)glutaryl-CoA <=> 7-Methyl-3-oxo-6-octenoyl-CoA. 3-Hydroxy-3-(4-methylpent-3-en-1-yl)glutaryl-CoA <=> 7-Methyl-3-oxo-6-octenoyl-CoA + Acetate (R08090, EC 4.1.3.4). Catalysed by hydroxymethylglutaryl-CoA lyase: Caci_0816.
  7-Methyl-3-oxo-6-octenoyl-CoA <=> 5-Methylhex-4-enoyl-CoA + Acetyl-CoA. 7-Methyl-3-oxo-6-octenoyl-CoA + CoA <=> 5-Methylhex-4-enoyl-CoA + Acetyl-CoA (R08091, EC 2.3.1.16). Catalysed by acetyl-CoA acyltransferase: Caci_1370, Caci_1568, Caci_2149, Caci_6777.
  (2E)-5-Methylhexa-2,4-dienoyl-CoA <=> 3-Hydroxy-5-methylhex-4-enoyl-CoA. (2E)-5-Methylhexa-2,4-dienoyl-CoA + H2O <=> 3-Hydroxy-5-methylhex-4-enoyl-CoA (R08093, EC 4.2.1.17). Catalysed by enoyl-CoA hydratase: Caci_1281, Caci_7935; 3-hydroxyacyl-CoA dehydrogenase / enoyl-CoA hydratase / 3-hydroxybutyryl-CoA epimerase: Caci_5261.
  3-Hydroxy-5-methylhex-4-enoyl-CoA <=> 5-Methyl-3-oxo-4-hexenoyl-CoA. 3-Hydroxy-5-methylhex-4-enoyl-CoA + NAD+ <=> 5-Methyl-3-oxo-4-hexenoyl-CoA + NADH + H+ (R08094, EC 1.1.1.35). Catalysed by 3-hydroxyacyl-CoA dehydrogenase / enoyl-CoA hydratase / 3-hydroxybutyryl-CoA epimerase: Caci_5261.
  5-Methyl-3-oxo-4-hexenoyl-CoA <=> 3-Methylcrotonyl-CoA. 5-Methyl-3-oxo-4-hexenoyl-CoA + CoA <=> 3-Methylcrotonyl-CoA + Acetyl-CoA (R08095, EC 2.3.1.16). Catalysed by acetyl-CoA acyltransferase: Caci_1370, Caci_1568, Caci_2149, Caci_6777.
  O-Phospho-L-serine <=> 3-Phosphonooxypyruvate. O-Phospho-L-serine + 2-Oxoglutarate <=> 3-Phosphonooxypyruvate + L-Glutamate (R04173, EC 2.6.1.52). Catalysed by phosphoserine aminotransferase: Caci_8790.
  2,3,4,5-Tetrahydrodipicolinate <=> (2S,4S)-4-Hydroxy-2,3,4,5-tetrahydrodipicolinate. 2,3,4,5-Tetrahydrodipicolinate + NAD+ + H2O <=> (2S,4S)-4-Hydroxy-2,3,4,5-tetrahydrodipicolinate + NADH + H+ (R04198, EC 1.17.1.8). Catalysed by 4-hydroxy-tetrahydrodipicolinate reductase: Caci_7874.
  2,3,4,5-Tetrahydrodipicolinate <=> (2S,4S)-4-Hydroxy-2,3,4,5-tetrahydrodipicolinate. 2,3,4,5-Tetrahydrodipicolinate + NADP+ + H2O <=> (2S,4S)-4-Hydroxy-2,3,4,5-tetrahydrodipicolinate + NADPH + H+ (R04199, EC 1.17.1.8). Catalysed by 4-hydroxy-tetrahydrodipicolinate reductase: Caci_7874.
  Protoanemonin <=> cis-Acetylacrylate. Protoanemonin + H2O <=> cis-Acetylacrylate (R05510, EC 3.1.1.45). Catalysed by carboxymethylenebutenolidase: Caci_1727, Caci_5204.
  2,3,4,5-Tetrahydrodipicolinate <=> N-Succinyl-2-L-amino-6-oxoheptanedioate. Succinyl-CoA + 2,3,4,5-Tetrahydrodipicolinate + H2O <=> CoA + N-Succinyl-2-L-amino-6-oxoheptanedioate (R04365, EC 2.3.1.117). Catalysed by 2,3,4,5-tetrahydropyridine-2,6-dicarboxylate N-succinyltransferase: Caci_7950.
  N-Succinyl-LL-2,6-diaminoheptanedioate <=> N-Succinyl-2-L-amino-6-oxoheptanedioate. N-Succinyl-LL-2,6-diaminoheptanedioate + 2-Oxoglutarate <=> N-Succinyl-2-L-amino-6-oxoheptanedioate + L-Glutamate (R04475, EC 2.6.1.17). Catalysed by acetylornithine/N-succinyldiaminopimelate aminotransferase: Caci_5468; N-succinyldiaminopimelate aminotransferase: Caci_5952.
  4-Carboxy-4-hydroxy-2-oxoadipate <=> (1E,3E)-4-Hydroxybuta-1,3-diene-1,2,4-tricarboxylate. 4-Carboxy-4-hydroxy-2-oxoadipate <=> (1E)-4-Oxobut-1-ene-1,2,4-tricarboxylate + H2O (R04478, EC 4.2.1.83). Catalysed by 4-oxalmesaconate hydratase: Caci_3915.
  cis-4-Carboxymethylenebut-2-en-4-olide <=> 2-Maleylacetate. cis-4-Carboxymethylenebut-2-en-4-olide + H2O <=> 2-Maleylacetate (R03893, EC 3.1.1.45). Catalysed by carboxymethylenebutenolidase: Caci_1727, Caci_5204.
  1,2-Dichloroethane <=> 2-Chloroethanol. 1,2-Dichloroethane + H2O <=> 2-Chloroethanol + Hydrochloric acid (R05284, EC 3.8.1.5). Catalysed by haloalkane dehalogenase: Caci_6469.
  Chloroacetaldehyde <=> Chloroacetic acid. Chloroacetaldehyde + NAD+ + H2O <=> Chloroacetic acid + NADH + H+ (R05286, EC 1.2.1.3). Catalysed by aldehyde dehydrogenase (NAD+): Caci_0798, Caci_2132, Caci_7300.
  Chloroacetic acid <=> Glycolate. Chloroacetic acid + H2O <=> Glycolate + Hydrochloric acid (R05287, EC 3.8.1.3). Catalysed by haloacetate dehalogenase: Caci_6541.
  trans-1,3-Dichloropropene <=> trans-3-Chloro-2-propene-1-ol. trans-1,3-Dichloropropene + H2O <=> trans-3-Chloro-2-propene-1-ol + Hydrochloric acid (R05367, EC 3.8.1.5). Catalysed by haloalkane dehalogenase: Caci_6469.
  trans-3-Chloro-2-propene-1-ol <=> trans-3-Chloroallyl aldehyde. trans-3-Chloro-2-propene-1-ol + NAD+ <=> trans-3-Chloroallyl aldehyde + NADH + H+ (R05233, EC 1.1.1.1). Catalysed by S-(hydroxymethyl)glutathione dehydrogenase / alcohol dehydrogenase: Caci_5895; alcohol dehydrogenase, propanol-preferring: Caci_1323.
  trans-3-Chloroallyl aldehyde <=> trans-3-Chloroacrylic acid. trans-3-Chloroallyl aldehyde + H2O <=> trans-3-Chloroacrylic acid + 2 H+ (R05237, EC 1.2.1.3). Catalysed by aldehyde dehydrogenase (NAD+): Caci_0798, Caci_2132, Caci_7300.
  cis-1,3-Dichloropropene <=> cis-3-Chloro-2-propene-1-ol. cis-1,3-Dichloropropene + H2O <=> cis-3-Chloro-2-propene-1-ol + Hydrochloric acid (R05368, EC 3.8.1.5). Catalysed by haloalkane dehalogenase: Caci_6469.
  cis-3-Chloro-2-propene-1-ol <=> cis-3-Chloroallyl aldehyde. cis-3-Chloro-2-propene-1-ol + NAD+ <=> cis-3-Chloroallyl aldehyde + NADH + H+ (R05234, EC 1.1.1.1). Catalysed by S-(hydroxymethyl)glutathione dehydrogenase / alcohol dehydrogenase: Caci_5895; alcohol dehydrogenase, propanol-preferring: Caci_1323.
  cis-3-Chloroallyl aldehyde <=> cis-3-Chloroacrylic acid. cis-3-Chloroallyl aldehyde + H2O <=> cis-3-Chloroacrylic acid + 2 H+ (R05238, EC 1.2.1.3). Catalysed by aldehyde dehydrogenase (NAD+): Caci_0798, Caci_2132, Caci_7300.
  4-Hydroxyphthalate <=> 3-Hydroxybenzoate. 4-Hydroxyphthalate <=> 3-Hydroxybenzoate + CO2 (R05375, EC 4.1.1.55). Catalysed by 4,5-dihydroxyphthalate decarboxylase: Caci_3999.
  1,3,4,6-Tetrachloro-1,4-cyclohexadiene <=> 2,4,5-Trichloro-2,5-cyclohexadiene-1-ol. 1,3,4,6-Tetrachloro-1,4-cyclohexadiene + H2O <=> 2,4,5-Trichloro-2,5-cyclohexadiene-1-ol + Hydrochloric acid (R05369, EC 3.8.1.5). Catalysed by haloalkane dehalogenase: Caci_6469.
  2,4,5-Trichloro-2,5-cyclohexadiene-1-ol <=> 2,5-Dichloro-2,5-cyclohexadiene-1,4-diol. 2,4,5-Trichloro-2,5-cyclohexadiene-1-ol + H2O <=> 2,5-Dichloro-2,5-cyclohexadiene-1,4-diol + Hydrochloric acid (R05370, EC 3.8.1.5). Catalysed by haloalkane dehalogenase: Caci_6469.
  Benzoylacetyl-CoA <=> Benzoyl-CoA. Benzoylacetyl-CoA + CoA <=> Benzoyl-CoA + Acetyl-CoA (R05506, EC 2.3.1.16). Catalysed by acetyl-CoA acyltransferase: Caci_1370, Caci_1568, Caci_2149, Caci_6777.
  3-(3-Hydroxyphenyl)propanoic acid <=> 3-(2,3-Dihydroxyphenyl)propanoate. 3-(3-Hydroxyphenyl)propanoic acid + Oxygen + NADH + H+ <=> 3-(2,3-Dihydroxyphenyl)propanoate + H2O + NAD+ (R06786, EC 1.14.13.127). Catalysed by 3-(3-hydroxy-phenyl)propionate hydroxylase: Caci_6461.
  Phenylpropanoate <=> cis-3-(Carboxy-ethyl)-3,5-cyclo-hexadiene-1,2-diol. Phenylpropanoate + Oxygen + NADH + H+ <=> cis-3-(Carboxy-ethyl)-3,5-cyclo-hexadiene-1,2-diol + NAD+ (R06782, EC 1.14.12.19). Catalysed by 3-phenylpropionate/trans-cinnamate dioxygenase ferredoxin reductase component: Caci_1305, Caci_2641, Caci_4333, Caci_5995; 3-phenylpropionate/trans-cinnamate dioxygenase ferredoxin component: Caci_2265.
  cis-2-Chloro-4-carboxymethylenebut-2-en-1,4-olide <=> 2-Chloromaleylacetate. cis-2-Chloro-4-carboxymethylenebut-2-en-1,4-olide + H2O <=> 2-Chloromaleylacetate (R05511, EC 3.1.1.45). Catalysed by carboxymethylenebutenolidase: Caci_1727, Caci_5204.
  trans-4-Carboxymethylenebut-2-en-4-olide <=> 2-Maleylacetate. trans-4-Carboxymethylenebut-2-en-4-olide + H2O <=> 2-Maleylacetate (R06838, EC 3.1.1.45). Catalysed by carboxymethylenebutenolidase: Caci_1727, Caci_5204.
  Urea-1-carboxylate <=> CO2. Urea-1-carboxylate + H2O <=> 2 CO2 + 2 Ammonia (R00005, EC 3.5.1.54). Catalysed by allophanate hydrolase: Caci_3729.
  D-Mannonate <=> 2-Dehydro-3-deoxy-D-gluconate. D-Mannonate <=> 2-Dehydro-3-deoxy-D-gluconate + H2O (R05606, EC 4.2.1.8). Catalysed by mannonate dehydratase: Caci_4410.
  2,5-Dichloro-carboxymethylenebut-2-en-4-olide <=> 2,5-Dichloro-4-oxohex-2-enedioate. 2,5-Dichloro-carboxymethylenebut-2-en-4-olide + H2O <=> 2,5-Dichloro-4-oxohex-2-enedioate (R06835, EC 3.1.1.45). Catalysed by carboxymethylenebutenolidase: Caci_1727, Caci_5204.
  1-Hydroxymethylnaphthalene <=> 1-Naphthaldehyde. 1-Hydroxymethylnaphthalene + NAD+ <=> 1-Naphthaldehyde + NADH + H+ (R06917, EC 1.1.1.1). Catalysed by S-(hydroxymethyl)glutathione dehydrogenase / alcohol dehydrogenase: Caci_5895; alcohol dehydrogenase, propanol-preferring: Caci_1323.
  (2-Naphthyl)methanol <=> 2-Naphthaldehyde. (2-Naphthyl)methanol + NAD+ <=> 2-Naphthaldehyde + NADH + H+ (R06927, EC 1.1.1.1). Catalysed by S-(hydroxymethyl)glutathione dehydrogenase / alcohol dehydrogenase: Caci_5895; alcohol dehydrogenase, propanol-preferring: Caci_1323.
  2-Phenylacetamide <=> Phenylacetic acid. 2-Phenylacetamide + H2O <=> Phenylacetic acid + Ammonia (R02540, EC 3.5.1.4). Catalysed by amidase: Caci_1505.
  beta-1,2,3,4,5,6-Hexachlorocyclohexane <=> beta-2,3,4,5,6-Pentachlorocyclohexanol. beta-1,2,3,4,5,6-Hexachlorocyclohexane + H2O <=> beta-2,3,4,5,6-Pentachlorocyclohexanol + Hydrochloric acid (R07669, EC 3.8.1.5). Catalysed by haloalkane dehalogenase: Caci_6469.
  beta-2,3,4,5,6-Pentachlorocyclohexanol <=> beta-2,3,5,6-Tetrachloro-1,4-cyclohexanediol. beta-2,3,4,5,6-Pentachlorocyclohexanol + H2O <=> beta-2,3,5,6-Tetrachloro-1,4-cyclohexanediol + Hydrochloric acid (R07670, EC 3.8.1.5). Catalysed by haloalkane dehalogenase: Caci_6469.
  Benzamide <=> Benzoate. Benzamide + H2O <=> Benzoate + Ammonia (R05590, EC 3.5.1.4). Catalysed by amidase: Caci_1505.
  5-Fluoromuconolactone <=> 2-Maleylacetate. 5-Fluoromuconolactone + H2O <=> 2-Maleylacetate + Hydrofluoric acid (R08120, EC 3.1.1.45). Catalysed by carboxymethylenebutenolidase: Caci_1727, Caci_5204.
  4-Fluoromuconolactone <=> 2-Maleylacetate. 4-Fluoromuconolactone + H2O <=> 2-Maleylacetate + Hydrofluoric acid (R08121, EC 3.1.1.45). Catalysed by carboxymethylenebutenolidase: Caci_1727, Caci_5204.
  L-Fuconate <=> 2-Dehydro-3-deoxy-L-fuconate. L-Fuconate <=> 2-Dehydro-3-deoxy-L-fuconate + H2O (R03688, EC 4.2.1.68). Catalysed by L-fuconate dehydratase: Caci_4921.
  2,3,5-Trichlorodienelactone <=> 2,3,5-Trichloromaleylacetate. 2,3,5-Trichlorodienelactone + H2O <=> 2,3,5-Trichloromaleylacetate (R09136, EC 3.1.1.45). Catalysed by carboxymethylenebutenolidase: Caci_1727, Caci_5204.
  3-Chloro-2-methyldienelactone <=> 3-Chloro-2-methylmaleylacetate. 3-Chloro-2-methyldienelactone + H2O <=> 3-Chloro-2-methylmaleylacetate (R09220, EC 3.1.1.45). Catalysed by carboxymethylenebutenolidase: Caci_1727, Caci_5204.
  2-Chloro-5-methyl-cis-dienelactone <=> 2-Chloro-5-methylmaleylacetate. 2-Chloro-5-methyl-cis-dienelactone + H2O <=> 2-Chloro-5-methylmaleylacetate (R09222, EC 3.1.1.45). Catalysed by carboxymethylenebutenolidase: Caci_1727, Caci_5204.
  Gallate <=> 1,2,3-Trihydroxybenzene. Gallate <=> 1,2,3-Trihydroxybenzene + CO2 (R03247, EC 4.1.1.59). Catalysed by gallate decarboxylase subunit C: Caci_3679.
  1D-chiro-Inositol <=> 1-Keto-D-chiro-inositol. 1D-chiro-Inositol + NAD+ <=> 1-Keto-D-chiro-inositol + NADH + H+ (R09951, EC 1.1.1.369). Catalysed by myo-inositol 2-dehydrogenase / D-chiro-inositol 1-dehydrogenase: Caci_4486.
  Methanesulfonic acid <=> Sulfite. Methanesulfonic acid + Reduced FMN + Oxygen <=> FMN + Sulfite + H2O + Formaldehyde (R10206, EC 1.14.14.34, 1.14.14.5). Catalysed by FMN reductase: Caci_0568, Caci_3775, Caci_4303; alkanesulfonate monooxygenase: Caci_2768, Caci_2771, Caci_2773, Caci_3764, Caci_3778.
  2-Aminoethylphosphonate <=> Phosphonoacetaldehyde. 2-Aminoethylphosphonate + Oxygen + H2O <=> Phosphonoacetaldehyde + Ammonia + Hydrogen peroxide (R13389, EC 1.5.3.27). Catalysed by 2-(methylaminoethyl)phosphonate oxidase: Caci_6219.
  3,24-Dioxocholest-4-en-26-oyl-CoA <=> 3-Oxochol-4-en-24-oyl-CoA. 3,24-Dioxocholest-4-en-26-oyl-CoA + CoA <=> 3-Oxochol-4-en-24-oyl-CoA + Propanoyl-CoA (R13467, EC 2.3.1.16). Catalysed by acetyl-CoA acyltransferase: Caci_1370, Caci_1568, Caci_2149, Caci_6777.
  3,22-Dioxochol-4-en-24-oyl-CoA <=> 3-Oxopregnene-20-carboxyl-CoA. 3,22-Dioxochol-4-en-24-oyl-CoA + CoA <=> 3-Oxopregnene-20-carboxyl-CoA + Acetyl-CoA (R13471, EC 2.3.1.16). Catalysed by acetyl-CoA acyltransferase: Caci_1370, Caci_1568, Caci_2149, Caci_6777.
  3-Oxo-4,17-pregnadiene-20-carboxyl-CoA <=> 17-Hydroxy-3-oxo-4-pregnene-20-carboxyl-CoA. 3-Oxo-4,17-pregnadiene-20-carboxyl-CoA + H2O <=> 17-Hydroxy-3-oxo-4-pregnene-20-carboxyl-CoA (R13473, EC 4.2.1.-). Catalysed by 3-oxo-4,17-pregnadiene-20-carboxyl-CoA hydratase beta subunit: Caci_0062.
  17-Hydroxy-3-oxo-4-pregnene-20-carboxyl-CoA <=> Androstenedione. 17-Hydroxy-3-oxo-4-pregnene-20-carboxyl-CoA <=> Androstenedione + Propanoyl-CoA (R13474, EC 4.1.3.-). Catalysed by 17-hydroxy-3-oxo-4-pregnene-20-carboxyl-CoA lyase: Caci_0063.
  (2E)-3-[(3aS,4S,5R,7aS)-5-Hydroxy-7a-methyl-1-oxooctahydro-1H-inden-4-yl]prop-2-enoyl-CoA <=> 3-[(3aS,4S,5R,7aS)-5-Hydroxy-7a-methyl-1-oxooctahydro-1H-inden-4-yl]-3-hydroxypropanoyl-CoA. (2E)-3-[(3aS,4S,5R,7aS)-5-Hydroxy-7a-methyl-1-oxooctahydro-1H-inden-4-yl]prop-2-enoyl-CoA + H2O <=> 3-[(3aS,4S,5R,7aS)-5-Hydroxy-7a-methyl-1-oxooctahydro-1H-inden-4-yl]-3-hydroxypropanoyl-CoA (R13477, EC 4.2.1.-). Catalysed by enoyl-CoA hydratase: Caci_4903.
  3-[(3aS,4S,5R,7aS)-5-Hydroxy-7a-methyl-1-oxooctahydro-1H-inden-4-yl]-3-oxopropanoyl-CoA <=> (3aS,4S,5R,7aS)-5-Hydroxy-7a-methyl-1-oxooctahydro-1H-indene-4-carboxyl-CoA + Acetyl-CoA. 3-[(3aS,4S,5R,7aS)-5-Hydroxy-7a-methyl-1-oxooctahydro-1H-inden-4-yl]-3-oxopropanoyl-CoA + CoA <=> (3aS,4S,5R,7aS)-5-Hydroxy-7a-methyl-1-oxooctahydro-1H-indene-4-carboxyl-CoA + Acetyl-CoA (R13479, EC 2.3.1.16). Catalysed by acetyl-CoA acyltransferase: Caci_1370, Caci_1568, Caci_2149, Caci_6777.
  (3aS,4S,5R,7aS)-5-Hydroxy-7a-methyl-1-oxooctahydro-1H-indene-4-carboxyl-CoA <=> (7aS)-7a-Methyl-1,5-dioxo-2,3,5,6,7,7a-hexahydro-1H-indene-4-carboxyl-CoA (R13480). Catalysed by hydroxylacyl dehydrogenase: Caci_1368; acyl-CoA dehydrogenase: Caci_1378.
  (3R)-2-(2-carboxyethyl)-3-methyl-6-oxocyclohex-1-ene-1-carboxyl-CoA <=> 9-Carboxy-6-methyl-3,7-dioxononanoyl-CoA. (3R)-2-(2-carboxyethyl)-3-methyl-6-oxocyclohex-1-ene-1-carboxyl-CoA + H2O <=> 9-Carboxy-6-methyl-3,7-dioxononanoyl-CoA (R13482, EC 4.1.-.-). Catalysed by COCHEA-CoA hydrolase alpha subunit: Caci_1380; COCHEA-CoA hydrolase beta subunit: Caci_1379.
  9-Carboxy-6-methyl-3,7-dioxononanoyl-CoA <=> 7-Carboxy-4-methyl-5-oxoheptanoyl-CoA. 9-Carboxy-6-methyl-3,7-dioxononanoyl-CoA + CoA <=> 7-Carboxy-4-methyl-5-oxoheptanoyl-CoA + Acetyl-CoA (R13483, EC 2.3.1.16). Catalysed by acetyl-CoA acyltransferase: Caci_1370, Caci_1568, Caci_2149, Caci_6777.
  Guanidine <=> Carboxyguanidine. ATP + Guanidine + HCO3- <=> ADP + Orthophosphate + Carboxyguanidine (R13626, EC 6.3.4.26). Catalysed by urea/guanidine carboxylase: Caci_3728.
  Carboxyguanidine <=> Urea-1-carboxylate. Carboxyguanidine + H2O <=> Urea-1-carboxylate + Ammonia (R13628, EC 3.5.1.140). Catalysed by carboxyguanidine deiminase: Caci_3726; carboxyguanidine deiminase: Caci_3727.
  Triuret <=> 1-Carboxybiuret. Triuret + H2O <=> 1-Carboxybiuret + Ammonia (R13636, EC 3.5.2.-). Catalysed by triuret hydrolase: Caci_6446.

[Other genes on the map]
  Caci_5357: L-carnitine dehydratase/bile acid-inducible protein F [K01796; EC 5.1.99.4]
  Caci_1387: 3-hydroxyl acyl-CoA dehydrogenase [K28225; EC 1.1.-.-]
  Caci_1381: HIEC-CoA hydrolase [K28227; EC 4.1.-.-]
  Caci_1366: acyl-CoA dehydrogenase [K28230; EC 1.3.99.-]

The pathway described above: Microbial metabolism in diverse environments - Catenulispora acidiphila
KEGG pathway cai01120

[Modules complete in this genome]
  Pentose phosphate pathway, non-oxidative phase, fructose-6P => ribose-5P (M00007)
  Assimilatory sulfate reduction, sulfate => H2S (M00176)
  Dissimilatory nitrate reduction, nitrate => ammonia (M00530)
  Phosphate acetyltransferase-acetate kinase pathway, acetyl-CoA => acetate (M00579)
  CAM (Crassulacean acid metabolism), dark (M00168)
